Galactose metabolism in Streptococcus agalactiae MRI Z1 025
Subsystem of AGORA2 Streptococcus agalactiae MRI Z1 025, a genome-scale metabolic model of Streptococcus agalactiae MRI Z1 025, version 2.01. It holds 10 reactions and 15 genes.

reaction | equation | compartment | EC | gene rule | PMID
6-phospho-beta-galactosidase | H2O + Lactose 6-phosphate ⇌ 6-Phospho-D-galactose + beta D-glucose | cytosol | 3.2.1.85 | WP_017285394.1 or SAG0143_RS112240 | -
galactose-6-phosphate isomerase | 6-Phospho-D-galactose ⇌ D-Tagatose 6-phosphate | cytosol | 5.3.1.26 | (SAG0143_RS113135 or SAG0143_RS112210) or (SAG0143_RS113130 or SAG0143_RS112215) | -
2-dehydro-3-deoxy-6-phosphogalactonate aldolase | 2-Dehydro-3-deoxy-D-galactonate 6-phosphate ⇌ Glyceraldehyde 3-phosphate + Pyruvate | cytosol | 4.1.2.21 | SAG0143_RS111495 or folB | -
Tagatose-bisphosphate aldolase | D-Tagatose 1,6-biphosphate ⇌ Dihydroxyacetone phosphate + Glyceraldehyde 3-phosphate | cytosol | 4.1.2.40 | SAG0143_RS113120 or SAG0143_RS112225 | -
Galactokinase | ATP + D-Galactose → ADP + D-galactopyranose 1-phosphate + H+ | cytosol | 2.7.1.6 | - | -
Galactose-1-Phosphate Uridylyltransferase | D-galactopyranose 1-phosphate + H+ + UTP ⇌ Diphosphate + UDP-D-galactose(2-) | cytosol | 2.7.7.10, 2.7.7.64 | SAG0143_RS113525 | -
UDPglucose 4-Epimerase | UDPglucose ⇌ UDP-D-galactose(2-) | cytosol | 5.1.3.2 | SAG0143_RS113095 | -
UDPglucose-Hexose-1-Phosphate Uridylyltransferase | D-galactopyranose 1-phosphate + UDPglucose ⇌ D-Glucose 1-phosphate + UDP-D-galactose(2-) | cytosol | 2.7.7.12 | - | -
UTP-Glucose-1-Phosphate Uridylyltransferase | D-Glucose 1-phosphate + H+ + UTP ⇌ Diphosphate + UDPglucose | cytosol | 2.7.7.9 | WP_017648432.1 or SAG0143_RS119760 | -
1,4-Lactone hydroxyacylhydrolase | 1,4-Lactone + H2O ⇌ 4-Hydroxyacid + H+ | cytosol | - | WP_000240202.1 | -

Genes: WP_017285394.1, SAG0143_RS112240, SAG0143_RS111495, folB, SAG0143_RS113135, SAG0143_RS112210, SAG0143_RS113130, SAG0143_RS112215, SAG0143_RS113525, WP_017648432.1, SAG0143_RS119760, WP_000240202.1, SAG0143_RS113120, SAG0143_RS112225, SAG0143_RS113095